Model Exported from COBRA Toolbox (emilpaulitz/PCM): MetaCyc:trans-zeatin biosynthesis
Organism: Arabidopsis thaliana
3 reactions and 5 genes.

reaction | equation | compartment | EC | gene rule | PMID
R04038: 2-isopentenyl-diphosphate:AMP delta2-isopentenyltransferase | Adenosine 5-monophosphate + 2 H+, proton + Dimethylallyl_diphosphate => Diphosphate, Pyrophosphate + N6-Prenyladenosine 5'-phosphate | chloroplast | 2.5.1.27 | IPT6 or IPT1 | -
R08052: dimethylallyl-diphosphate:ADP dimethylallyltransferase | Adenosine 5-diphosphate + 3 H+, proton + Dimethylallyl_diphosphate => Diphosphate, Pyrophosphate + N6-Prenyladenosine 5'-diphosphate | chloroplast | 2.5.1.112 | IPT6 or IPT8 or IPT3 or IPT5 | -
R08051: dimethylallyl-diphosphate:ATP dimethylallyltransferase | Adenosine 5-triphosphate + 4 H+, proton + Dimethylallyl_diphosphate => Diphosphate, Pyrophosphate + N6-Prenyladenosine 5'-triphosphate | chloroplast | 2.5.1.112 | IPT6 or IPT8 or IPT3 or IPT5 | -